Glycolysis / Gluconeogenesis in an organism or community that the file does not name
Subsystem of SRR9220620.asm1 (Gibbons-Lab/2021_microbiome_course_data), a genome-scale metabolic model of an organism or community that the file does not name. It holds 32 reactions and 60 genes.
The model file names no subsystems; reactions are grouped by the subsystem or pathway that their identifiers have in BiGG, VMH, KEGG or MetaCyc, so a group may be only a fragment of its pathway.

- H2O + Salicin 6-phosphate <-> 2-(Hydroxymethyl)phenol + D-Glucose 6-phosphate in the cytosol. 6-phospho-beta-glucosidase (EC 3.2.1.86), encoded by k141_115_31.
- D-Glucose 6-phosphate + H2O -> D-Glucose + Phosphate in the cytosol. Glucose-6-phosphate phosphatase (EC 3.1.3.58, 3.1.3.9), encoded by k141_103_62 or k141_108_114 or k141_124_11.
- Alpha D-glucose <-> D-Glucose in the cytosol. GalMr_2, no gene assigned.
- ATP + D-Glucose -> ADP + D-Glucose 6-phosphate + H+ in the cytosol. Hexokinase (D-glucose:ATP) (EC 2.7.1.1, 2.7.1.2), encoded by k141_108_265 or k141_132_132 or k141_83_51.
- D-Glucose 6-phosphate <-> D-Fructose 6-phosphate in the cytosol. Glucose-6-phosphate isomerase (EC 5.3.1.9), encoded by k141_92_15.
- D-Fructose 6-phosphate <-> Dihydroxyacetone + Glyceraldehyde 3-phosphate in the cytosol. Fructose 6-phosphate aldolase (EC 4.1.2), encoded by k141_124_8 or k141_157_67.
- D-Fructose 1,6-bisphosphate <-> Dihydroxyacetone phosphate + Glyceraldehyde 3-phosphate in the cytosol. Fructose-bisphosphate aldolase (EC 4.1.2.13), encoded by k141_115_8 or k141_146_12 or k141_150_12 or k141_150_13 or k141_59_3.
- Dihydroxyacetone phosphate <-> Glyceraldehyde 3-phosphate in the cytosol. Triose-phosphate isomerase (EC 5.3.1.1), encoded by k141_115_7 or k141_157_39.
- Glyceraldehyde 3-phosphate + NAD+ + Phosphate <-> 3-Phospho-D-glyceroyl phosphate + H+ + NADH in the cytosol. Glyceraldehyde-3-phosphate dehydrogenase (EC 1.2.1.12, 1.2.1.59), encoded by k141_115_6 or k141_146_18 or k141_155_14.
- 3-Phospho-D-glyceroyl phosphate + H+ + NADPH -> Glyceraldehyde 3-phosphate + NADP+ + Phosphate in the cytosol. Glyceraldehyde-3-phosphate dehydrogenase (NAD(P)+) (phosphorylating) (EC 1.2.1.13, 1.2.1.59), encoded by k141_115_6 or k141_155_14.
- Glyceraldehyde 3-phosphate + H2O + NADP+ -> 3-Phospho-D-glycerate + 2 H+ + NADPH in the cytosol. GD3P2, encoded by k141_108_312.
- 3-Phospho-D-glycerate + ATP <-> 3-Phospho-D-glyceroyl phosphate + ADP in the cytosol. Phosphoglycerate kinase (EC 2.7.2.3), encoded by k141_115_7.
- D-Glycerate 2-phosphate <-> 3-Phospho-D-glycerate in the cytosol. Phosphoglycerate mutase (EC 5.4.2.1, 5.4.2.11, 5.4.2.12), encoded by k141_133_21 or k141_52_125 or k141_53_6.
- Beta D glucose 6 phosphate <-> D-Fructose 6-phosphate in the cytosol. Glucose 6 phosphate isomerase (EC 5.3.1.9), encoded by k141_92_15.
- ATP + D-Fructose 6-phosphate -> ADP + D-Fructose 1,6-bisphosphate + H+ in the cytosol. Phosphofructokinase (EC 2.7.1.11), encoded by k141_131_28 or k141_157_36 or (k141_131_28 and k141_157_36).
- D-Fructose 1,6-bisphosphate + H2O -> D-Fructose 6-phosphate + Phosphate in the cytosol. Fructose-bisphosphatase (EC 3.1.3.11), encoded by k141_115_3 or k141_123_100 or k141_123_86 or k141_157_45 or k141_52_23 or k141_97_67.
- Alpha-D-glucose 6 phosphate <-> D-Fructose 6-phosphate in the cytosol. Glucose-6-phosphateisomerase,glycosome, encoded by k141_92_15.
- Ethanol + NADP+ <-> Acetaldehyde + H+ + NADPH in the cytosol. Alcohol dehydrogenase (ethanol, NADP) (EC 1.1.1.1, 1.1.1.184, 1.1.1.2, 1.1.1.21, 1.1.1.71), encoded by k141_116_28 or k141_158_6 or k141_35_17 or k141_63_23.
- D-Glycerate 2-phosphate <-> H2O + Phosphoenolpyruvate in the cytosol. Enolase (EC 4.2.1.11), encoded by k141_107_18.
- ADP + H+ + Phosphoenolpyruvate -> ATP + Pyruvate in the cytosol. Pyruvate kinase (EC 2.7.1.40), encoded by k141_130_53 or k141_132_108 or k141_143_14.
- L-Lactate + NAD+ <-> H+ + NADH + Pyruvate in the cytosol. L-lactate dehydrogenase (EC 1.1.1.27), encoded by k141_52_132 or k141_83_37.
- CoA + NAD+ + Pyruvate -> Acetyl-CoA + CO2 + NADH in the cytosol. Pyruvate dehydrogenase (EC 1.2.1.51, 1.2.4.1, 1.8.1.4, 2.3.1.12), encoded by k141_114_95 or k141_114_96 or (k141_114_94 and k141_15_22) or (k141_114_95 and k141_114_96) or (k141_114_94 and k141_114_95 and k141_114_96) or (k141_114_94 and k141_15_22 and k141_97_76).
- CoA + 2 Oxidized ferredoxin + Pyruvate -> Acetyl-CoA + CO2 + 2 Reduced ferredoxin + H+ in the cytosol. Pyruvate-ferredoxin oxidoreductase (EC 1.2.7.1, 1.2.7.11), encoded by k141_132_25.
- ATP + H2O + Pyruvate -> AMP + 2 H+ + Phosphoenolpyruvate + Phosphate in the cytosol. Phosphoenolpyruvate synthase (EC 2.7.9.2), encoded by k141_131_7.
- D-Glucose 1-phosphate + H2O -> D-Glucose + Phosphate in the cytosol. Glucose-1-phosphatase (EC 3.1.3.10), encoded by k141_108_114 or k141_157_3 or k141_52_23.
- D-Glucose 1-phosphate + H2O -> D-Glucose + Phosphate in the periplasm. Glucose-1-phosphatase (EC 3.1.3.10), encoded by k141_112_11 or k141_28_65.
- Dihydrolipolprotein H2S2X + NAD+ -> H+ + Lipoylprotein S2X + NADH in the cytosol. Glycine-cleavage complex (EC 1.8.1.4), encoded by k141_114_96 or (k141_114_96 and k141_157_82) or (k141_114_96 and k141_115_28 and k141_115_29).
- ATP + D-Glucose 1-phosphate + H+ -> ADPglucose + Diphosphate in the cytosol. Glucose-1-phosphate adenylyltransferase (EC 2.7.7.27), encoded by k141_42_64 or k141_78_35.
- ATP + Alpha D-glucose -> ADP + Alpha-D-glucose 6 phosphate + H+ in the cytosol. Glucokinase/hexokinase (glc-A), encoded by k141_132_132.
- GTP + Oxaloacetate -> CO2 + GDP + Phosphoenolpyruvate in the cytosol. Phosphoenolpyruvate carboxykinase (GTP) (EC 4.1.1.32), encoded by k141_78_7.
- Glycogen C6H10O5 -> Branching glycogen in the cytosol. 1,4-alpha-glucan branching enzyme (glycogen -> bglycogen) (EC 2.4.1.18), encoded by k141_78_37.
- Branching glycogen -> Glycogen C6H10O5 in the cytosol. Glycogen debranching enzyme (bglycogen -> glycogen) (EC 2.4.1.18), encoded by k141_78_36.

Genes: k141_115_31, k141_116_28, k141_158_6, k141_35_17, k141_63_23, k141_107_18, k141_124_8, k141_157_67, k141_115_8, k141_146_12, k141_150_12, k141_150_13, k141_59_3, k141_115_3, k141_123_100, k141_123_86, k141_157_45, k141_52_23, k141_97_67, k141_108_114, k141_157_3, k141_112_11, k141_28_65, k141_92_15, k141_103_62, k141_124_11, k141_115_6, k141_146_18, k141_155_14, k141_114_96, k141_157_82, k141_115_28, k141_115_29, k141_108_312, k141_78_37, k141_78_36, k141_42_64, k141_78_35, k141_132_132, k141_108_265, k141_83_51, k141_52_132, k141_83_37, k141_114_95, k141_114_94, k141_15_22, k141_97_76, k141_78_7, k141_131_28, k141_157_36, k141_115_7, k141_133_21, k141_52_125, k141_53_6, k141_132_25, k141_131_7, k141_130_53, k141_132_108, k141_143_14, k141_157_39